# RNA degradation - Mycoplasma mycoides subsp. mycoides SC Gladysdale
KEGG pathway mmym03018
Organism: Mycoplasma mycoides subsp. mycoides SC Gladysdale (Prokaryotes > Bacteria > Mycoplasmatota > Mycoplasma)
Derived from the reference map by orthology, which does not show that the pathway is active here.
Class: Genetic Information Processing > Folding, sorting and degradation

Genes
  eno (MMS_A0286): phosphopyruvate hydratase [K01689; EC 4.2.1.11]
  MMS_A0941: putative ribonuclease R [K12573; EC 3.1.13.1]
  MMS_A0469: conserved hypothetical protein [K18682; EC 3.1.-.-]
  MMS_A0330: conserved hypothetical protein [K12574; EC 3.1.-.-]
  MMS_A0734: conserved hypothetical protein [K12574; EC 3.1.-.-]
  pfkA (MMS_A0293): 6-phosphofructokinase [K00850; EC 2.7.1.11]
  dnaK (MMS_A0671): chaperone protein DnaK [K04043]
